Generated from BioCyc Pathway/Genome Database (SystemsBioinformatics/pub-data): purine deoxyribonucleosides degradation I
Organism: Lactiplantibacillus plantarum WCFS1
3 reactions and 1 gene.
The model file names no subsystems; reactions are grouped by the subsystem or pathway that their identifiers have in BiGG, VMH, KEGG or MetaCyc, so a group may be only a fragment of its pathway.

1. Deoxyadenosine:orthophosphate ribosyltransferase, EC 2.4.2.1
   2'-deoxyadenosine + phosphate <=> 2-deoxy-alpha-D-ribose 1-phosphate + adenine  (CCO-CYTOSOL)
   Genes: lp_0125
   Note: BIOCYC: DEOXYADENPHOSPHOR-RXN

2. Deoxyguanosine:orthophosphate ribosyltransferase, EC 2.4.2.1
   2'-deoxyguanosine + phosphate <=> guanine + 2-deoxy-alpha-D-ribose 1-phosphate  (CCO-CYTOSOL)
   Genes: lp_0125
   Note: BIOCYC: DEOXYGUANPHOSPHOR-RXN

3. Deoxyinosine:orthophosphate ribosyltransferase, EC 2.4.2.1
   2'-deoxyinosine + phosphate <=> 2-deoxy-alpha-D-ribose 1-phosphate + hypoxanthine  (CCO-CYTOSOL)
   Genes: lp_0125
   Note: BIOCYC: DEOXYINOPHOSPHOR-RXN